One subsystem of Path2Models BMID000000142573, a genome-scale metabolic model of Faecalibacterium prausnitzii L2-6: 1 reaction and 2 genes.
The model assigns no subsystems; reactions are grouped by the KEGG pathway of their KEGG reaction, so a group may be only a fragment of its pathway. Arrows are two-way because the pipeline did not curate directions.

reaction | equation | compartment | EC | gene rule | PMID
sedoheptulose-7-phosphate:D-glyceraldehyde-3-phosphate glycolaldehydetransferase | sedoheptulose 7-phosphate(2-) + 1-deoxy-1-imino-D-erythrose 4-phosphate <-> 3-amino-3-deoxy-D-fructose 6-phosphate + D-ribose 5-phosphate | intracellular | 2.2.1.-, 2.2.1.1 | FP2_32120 or FP2_32130 | -

Subsystem: Biosynthesis of ansamycins